One subsystem of AGORA2 Streptococcus pyogenes SSI 1, a genome-scale metabolic model of Streptococcus pyogenes SSI 1, version 2.01: 11 reactions and 8 genes.

1. 5-deoxyadenosine nuclosidase
   5-Deoxyadenosine + H2O → 5-deoxyribose + Adenine  (cytosol)

2. Arginine deiminase, EC 3.5.3.6
   L-arginine + H2O → L-citrulline + Ammonium  (cytosol)
   Genes: SPS_RS03570

3. Carbamate kinase, EC 2.7.2.2
   ATP + CO2 + Ammonium ⇌ ADP + Carbamoyl phosphate + 2 H+  (cytosol)
   Genes: SPS_RS03595

4. L-Erythro-4-Hydroxyglutamate:2-Oxoglutarate Aminotransferase, EC 2.6.1.1
   2-Oxoglutarate + erythro-4-hydroxy-L-glutamate(1-) → 4-hydroxy-2-oxoglutarate(2-) + L-glutamate  (cytosol)
   Genes: SPS_RS07225

5. 2-dehydro-3-deoxy-phosphogluconate aldolase, EC 4.1.2.14
   4-hydroxy-2-oxoglutarate(2-) ⇌ glyoxylate + Pyruvate  (cytosol)
   Genes: SPS_RS07270 and SPS_RS07270

6. glutamate 5-kinase, EC 2.7.2.11
   ATP + L-glutamate → ADP + L-Glutamate 5-phosphate  (cytosol)
   Genes: SPS_RS02490

7. Glutamate-5-semialdehyde dehydrogenase, reversible, EC 1.2.1.41
   L-Glutamate 5-phosphate + H+ + NADPH ⇌ L-Glutamate 5-semialdehyde + NADP+ + phosphate  (cytosol)
   Genes: SPS_RS02495

8. methylthioadenosine nucleosidase, EC 3.2.2.16
   5-Methylthioadenosine + H2O → 5-Methylthio-D-ribose + Adenine  (cytosol)
   Genes: SPS_RS07980 and SPS_RS07980

9. ornithine transaminase, EC 2.6.1.13
   2-Oxoglutarate + Ornithine → L-Glutamate 5-semialdehyde + L-glutamate  (cytosol)

10. L-ProlineNADP+ 5-oxidoreductase, EC 1.5.1.2
   NADP+ + L-proline ⇌ 1-Pyrroline-5-carboxylate + 2 H+ + NADPH  (cytosol)
   Genes: SPS_RS00630

11. L-ProlineNAD+ 5-Oxidoreductase, EC 1.5.1.2, 1.5.99.8
   NAD+ + L-proline → 1-Pyrroline-5-carboxylate + 2 H+ + NADH  (cytosol)
   Genes: SPS_RS00630

Subsystem: Arginine and proline metabolism